output_orthofinder_from_LF82 (PaulineGHG/aucomana): formaldehyde assimilation II (assimilatory RuMP Cycle)
Organism: an organism or community that the file does not name
7 reactions and 10 genes.

1. Transketolase 1
   D-sedoheptulose 7-phosphate + D-glyceraldehyde 3-phosphate <=> D-ribose 5-phosphate + D-xylulose 5-phosphate  (cytosol)
   Genes: (ECIAI1_3060) or (ECIAI1_2513)

2. ribose-5-phosphate isomerase A
   D-ribose 5-phosphate <=> D-ribulose 5-phosphate  (cytosol)
   Genes: (ECIAI1_3034) or (ECIAI1_4320)

3. ribulose-phosphate 3-epimerase
   D-ribulose 5-phosphate <=> D-xylulose 5-phosphate  (cytosol)
   Genes: ECIAI1_3524

4. Transketolase 2
   D-erythrose 4-phosphate + D-xylulose 5-phosphate <=> β-D-fructofuranose 6-phosphate + D-glyceraldehyde 3-phosphate  (cytosol)
   Genes: ECIAI1_2513

5. 6-phosphofructokinase isozyme 2
   ATP + β-D-fructofuranose 6-phosphate => H+ + ADP + β-D-fructose 1,6-bisphosphate  (cytosol)
   Genes: (ECIAI1_1781) or (ECIAI1_4121)

6. Fructose-bisphosphate aldolase
   β-D-fructose 1,6-bisphosphate <=> glycerone phosphate + D-glyceraldehyde 3-phosphate  (cytosol)
   Genes: ECIAI1_3045

7. Transaldolase B
   D-sedoheptulose 7-phosphate + D-glyceraldehyde 3-phosphate <=> β-D-fructofuranose 6-phosphate + D-erythrose 4-phosphate  (cytosol)
   Genes: (ECIAI1_0009) or (ECIAI1_2512)

Genes: ECIAI1_3060, ECIAI1_2513, ECIAI1_1781, ECIAI1_4121, ECIAI1_3045, ECIAI1_3034, ECIAI1_4320, ECIAI1_3524, ECIAI1_0009, ECIAI1_2512